Fructose and mannose metabolism in an organism or community that the file does not name
Subsystem of SRR9220809.asm1 (Gibbons-Lab/2021_microbiome_course_data), a genome-scale metabolic model of an organism or community that the file does not name. It holds 5 reactions and 4 genes.
The model file names no subsystems; reactions are grouped by the subsystem or pathway that their identifiers have in BiGG, VMH, KEGG or MetaCyc, so a group may be only a fragment of its pathway.

reaction | equation | compartment | EC | gene rule | PMID
A6PAG2 | ATP + Beta D-Galactose → ADP + D-Galactose 6-phosphate + H+ | cytosol | - | - | -
ABFPT2 | ATP + Beta-D-fructose → ADP + D-Fructose 6-phosphate + H+ | cytosol | - | - | -
D Fructose 1 phosphate D glyceraldehyde 3 phosphate lyase | D-Fructose 1-phosphate ⇌ Dihydroxyacetone phosphate + D-Glyceraldehyde | cytosol | 4.1.2.13 | k141_39_77 | -
Mannose 1 phosphate guanylyltransferase | GTP + H+ + D-Mannose 1-phosphate → GDP-D-mannose + Diphosphate | cytosol | 2.7.7.13 | k141_35_252 | -
D sorbitol dehydrogenase  D fructose producing | NAD+ + D-Sorbitol → D-Fructose + H+ + NADH | cytosol | 1.1.1.14, 1.1.1.15 | k141_34_150 or k141_35_153 | -